Lachnobacterium_bovis_NK4B19_[LacbovNK4B19_FD]-draft (thh32/MiMiC2): glycolysis V (Pyrococcus)
Organism: Lachnobacterium bovis NK4B19
12 reactions and 4 genes.

1. 2-phospho-D-glycerate hydro-lyase (phosphoenolpyruvate-forming), EC 4.2.1.11
   2-Phospho-D-glycerate ⇌ H2O + Phosphoenolpyruvate  (cytosol)
   Genes: scaffold00001_145650_146897

2. ATP:pyruvate 2-O-phosphotransferase, EC 2.7.1.40
   H+ + ADP + Phosphoenolpyruvate → Pyruvate + ATP  (cytosol)
   Genes: scaffold00064_3470_4882

3. ATP:pyruvate,water phosphotransferase, EC 2.7.9.2
   H2O + Pyruvate + ATP → Phosphate + 3 H+ + AMP + Phosphoenolpyruvate  (cytosol)
   Genes: scaffold00001_31240_28598

4. GTP:pyruvate 2-O-phosphotransferase, EC 2.7.1.40
   H+ + Phosphoenolpyruvate + GDP → Pyruvate + GTP  (cytosol)
   Genes: scaffold00064_3470_4882

5. CTP:pyruvate 2-O-phosphotransferase, EC 2.7.1.40
   H+ + Phosphoenolpyruvate + CDP → Pyruvate + CTP  (cytosol)
   Genes: scaffold00064_3470_4882

6. UTP:pyruvate 2-O-phosphotransferase, EC 2.7.1.40
   H+ + Phosphoenolpyruvate + UDP → Pyruvate + UTP  (cytosol)
   Genes: scaffold00064_3470_4882

7. ITP:pyruvate 2-O-phosphotransferase, EC 2.7.1.40
   H+ + Phosphoenolpyruvate + IDP → Pyruvate + ITP  (cytosol)
   Genes: scaffold00064_3470_4882

8. dATP:pyruvate 2-O-phosphotransferase, EC 2.7.1.40
   H+ + Phosphoenolpyruvate + dADP → Pyruvate + dATP  (cytosol)
   Genes: scaffold00064_3470_4882

9. dGTP:pyruvate 2-O-phosphotransferase, EC 2.7.1.40
   H+ + Phosphoenolpyruvate + dGDP → Pyruvate + dGTP  (cytosol)
   Genes: scaffold00064_3470_4882

10. NTP:pyruvate O2-phosphotransferase, EC 2.7.1.40
   H+ + Phosphoenolpyruvate + NDP → Pyruvate + NTP  (cytosol)
   Genes: scaffold00064_3470_4882

11. 2-Phospho-D-glycerate 2,3-phosphomutase, EC 5.4.2.12
   2-Phospho-D-glycerate ⇌ 3-Phosphoglycerate  (cytosol)
   Genes: scaffold00005_10415_11953

12. 3-Phospho-D-erythronate hydro-lyase, EC 4.2.1.11
   3-Phospho-D-erythronate ⇌ H2O + Phosphoenol-4-deoxy-3-tetrulosonate  (cytosol)
   Genes: scaffold00001_145650_146897